blankName (saracardoso/Metabolic_Models): Histidine metabolism
Organism: Homo sapiens
15 reactions and 45 genes.

reaction | equation | compartment | EC | gene rule | PMID
MAR04658 | 5-formiminotetrahydrofolate + glutamate => H+ + N-formimino-L-glutamate + THF | cytosol | 2.1.2.5 | FTCD | 10773664, 13672973, 14697341, 15272307, 7050870, 9677387 Closed in the default model.
Formation of homocarnosine | 4-aminobutyrate + ATP + histidine => AMP + H+ + homocarnosine + PPi | cytosol | 6.3.2.11 | CARNS1 | 448355, 487087 Closed in the default model.
Hydrolysis of homocarnosine | H2O + homocarnosine => 4-aminobutyrate + histidine | cytosol | 3.4.13.18, 3.4.13.20 | CNDP2 or CNDP1 | 2334521, 4026801
MAR04428 | H+ + histidine => CO2 + histamine | cytosol | 4.1.1.22, 4.1.1.28 | DDC or HDC | 11513473, 6778871
MAR04429 | histamine + SAM => H+ + N-methylhistamine + SAH | cytosol | 2.1.1.8 | HNMT | -
MAR04430 | H2O + N-methylhistamine + O2 => H+ + H2O2 + methylimidazole-acetaldehyde + NH3 | cytosol | 1.4.3.4 | AOC1 or MAOB or AOC3 or AOC2 or MAOA | -
MAR04431 | H2O + methylimidazole-acetaldehyde + NAD+ => 2 H+ + methylimidazoleacetic acid + NADH | cytosol | 1.2.1.5 | ALDH3B1 or ALDH3A1 or ALDH3B2 or ALDH1A3 | -
MAR08783 | H2O + histamine + O2 => H+ + H2O2 + imidazole-4-acetaldehyde + NH3 | cytosol | 1.4.3.6, 1.4.3.21, 1.4.3.22 | AOC1 or AOC3 or AOC2 | -
MAR08784 | H2O + imidazole-4-acetaldehyde + NAD+ => 2 H+ + imidazole-4-acetate + NADH | cytosol | 1.2.1.3 | ALDH3A2 or ALDH2 or ALDH1B1 or ALDH9A1 or ALDH7A1 | -
MAR04437 | histidine => H+ + NH3 + urocanate | cytosol | 4.3.1.3 | HAL | 9432011
MAR04712 | H2O + urocanate => 4-imidazolone-5-propanoate | cytosol | 4.2.1.49 | UROC1 | 14702039 Closed in the default model.
MAR04660 | 4-imidazolone-5-propanoate + H2O => H+ + N-formimino-L-glutamate | cytosol | 3.5.2.7 | AMDHD1 | 13739526, 13914653 Closed in the default model.
Formation of Methyl-Histidine | histidine + SAM <=> H+ + SAH + 3-Methylhistidine | cytosol | 2.1.1.- | - | 21962087
MAR05338 | acetyl-CoA + S-[2-carboxy-1-(1H-imidazol-4-yl)ethyl]-L-cysteine => CoA + H+ + N-acetyl-S-[2-carboxy-1-(1H-imidazol-4-yl)ethyl]-L-cysteine | cytosol | 2.3.1.199 | ELOVL5 or ELOVL1 or ELOVL4 or ELOVL3 or ELOVL7 or ELOVL6 or ELOVL2 | 8898873, 11669511 Closed in the default model.
MAR05339 | H2O + N-acetyl-S-[2-carboxy-1-(1H-imidazol-4-yl)ethyl]-L-cysteine => acetate + S-[2-carboxy-1-(1H-imidazol-4-yl)ethyl]-L-cysteine | cytosol | 3.5.1.- | SIRT2 or SIRT6 or ACER3 or SIRT1 or SIRT5 or OARD1 or ACY3 or MACROD1 or NAAA or SIRT3 or NTAQ1 or NTAN1 or MACROD2 or SIRT7 | 11669511, 8898873 Closed in the default model.

Genes: CARNS1, CNDP2, CNDP1, DDC, HDC, HNMT, AOC1, MAOB, AOC3, AOC2, MAOA, ALDH3B1, ALDH3A1, ALDH3B2, ALDH1A3, HAL, FTCD, AMDHD1, UROC1, ELOVL5, ELOVL1, ELOVL4, ELOVL3, ELOVL7, ELOVL6, ELOVL2, SIRT2, SIRT6, ACER3, SIRT1, SIRT5, OARD1, ACY3, MACROD1, NAAA, SIRT3, NTAQ1, NTAN1, MACROD2, SIRT7, ALDH3A2, ALDH2, ALDH1B1, ALDH9A1, ALDH7A1